One subsystem of RA12 (SystemsBioinformatics/pub-data), a genome-scale metabolic model of Pseudomonas putida KT2440: 7 reactions and 9 genes.

- Glutathione + Aldophosphamide → H2O + 4-Glutathionyl cyclophosphamide in the system. 4-glutathionyl cyclophosphamide hydrolase (EC 2.5.1.18), encoded by PP_0183 or PP_1162 or PP_1347 or PP_1821 or PP_1894 or PP_2536. Included by getKEGGModelFromOrganism (without HMMs)
- NADH + H+ + Aldophosphamide → NAD+ + Alcophosphamide in the system. alcophosphamide:NAD+ oxidoreductase (EC 1.1.1.1), encoded by PP_1616 or PP_3839. Included by getKEGGModelFromOrganism (without HMMs)
- NAD+ + 2-Phenyl-1,3-propanediol monocarbamate → NADH + H+ + 3-Carbamoyl-2-phenylpropionaldehyde in the system. 2-phenyl-1,3-propanediol monocarbamate:NAD+ oxidoreductase (EC 1.1.1.1), encoded by PP_1616 or PP_3839. Included by getKEGGModelFromOrganism (without HMMs)
- NAD+ + 4-Hydroxy-5-phenyltetrahydro-1,3-oxazin-2-one → NADH + H+ + 5-Phenyl-1,3-oxazinane-2,4-dione in the system. 4-hydroxy-5-phenyltetrahydro-1,3-oxazin-2-one:NAD+ oxidoreductase (EC 1.1.1.1), encoded by PP_1616 or PP_3839. Included by getKEGGModelFromOrganism (without HMMs)
- H2O + Oxygen + Citalopram → Hydrogen peroxide + Dimethylamine + Citalopram aldehyde in the system. Citalopram:oxygen oxidoreductase(deaminating)(flavin-containing) (EC 1.4.3.4), encoded by PP_4983. Included by getKEGGModelFromOrganism (without HMMs)
- H2O + Oxygen + Demethylcitalopram → Hydrogen peroxide + Methylamine + Citalopram aldehyde in the system. Demethylcitalopram:oxygen oxidoreductase(deaminating)(flavin-containing) (EC 1.4.3.4), encoded by PP_4983. Included by getKEGGModelFromOrganism (without HMMs)
- H2O + Oxygen + Didemethylcitalopram → Ammonia + Hydrogen peroxide + Citalopram aldehyde in the system. didemethylcitalopram:oxygen oxidoreductase(deaminating)(flavin-containing) (EC 1.4.3.4), encoded by PP_4983. Included by getKEGGModelFromOrganism (without HMMs)

Genes: PP_0183, PP_1162, PP_1347, PP_1821, PP_1894, PP_2536, PP_1616, PP_3839, PP_4983

Subsystem: Drug metabolism - cytochrome P450